# ABC transporters - Xanthomonas euvesicatoria pv. vesicatoria
KEGG pathway xcv02010
Organism: Xanthomonas euvesicatoria pv. vesicatoria (Prokaryotes > Bacteria > other Gammaproteobacteria > Xanthomonas)
Genes are placed on KEGG's reference pathway by orthology. The organism may not use every step.
Class: Environmental Information Processing > Membrane transport

Interactions and regulation (reference wiring, genes placed by orthology)
  Key: -> activation, -| inhibition, => induced expression, =| repressed expression, --- binding, -+- dissociation, ..> indirect effect, -/- lost interaction, ... state change.
  Sulfate/Thiosulfate is linked to the complex of cysA + cysW + cysU (relation type not given)
  Orthophosphate is linked to the complex of pstB + pstA + pstC + pstS/phoX (relation type not given)
  Lipopolysaccharide is linked to the complex of wzt + wzm (relation type not given)
  Alkanesulfonate is linked to the complex of XCV0881 [ssuB] + XCV0880 [ssuC] + XCV0882 [ssuA] (relation type not given)
  Sodium cation is linked to the complex of natA + natB (relation type not given)
  Fe3+ is linked to XCV3609 [afuA] (relation type not given)
  Molybdate is linked to the complex of modC + modB + modA/XCV3603 [modA] (relation type not given)
  Lipoprotein is linked to the complex of lolD + lolC (relation type not given)
  Putrescine is linked to the complex of potI + potG + potF + potH (relation type not given)
  Lipopolysaccharide is linked to the complex of XCV3117 [lptB] + XCV3679 [lptG] + XCV3680 [lptF] (relation type not given)
  Heme is linked to the complex of ccmA + ccmB + ccmC2/ccmC1 (relation type not given)
  Maltose/Maltodextrin is linked to ugpC (relation type not given)
  Betaine/Choline/L-Proline is linked to the complex of XCV0166 [opuA] + XCV0167 [opuC] (relation type not given)
  Galactose oligosaccharide/Cyclomaltodextrin/Maltodextrin is linked to ugpC (relation type not given)
  Melibiose/Raffinose/Isomaltotriose is linked to ugpC (relation type not given)
  Mannitol/D-Sorbitol is linked to ugpC (relation type not given)
  D-Methionine is linked to the complex of metN + metI + XCV3787 [metQ] (relation type not given)
  Sucrose/Maltose/alpha,alpha-Trehalose is linked to ugpC (relation type not given)
  Cellobiose is linked to ugpC (relation type not given)
  alpha-1,5-L-Arabinobiose/alpha-1,5-L-Arabinotriose/alpha-1,5-L-Arabinotetraose is linked to ugpC (relation type not given)
  Chitobiose is linked to ugpC (relation type not given)
  Phospholipid is linked to the complex of XCV4450 [mlaF]/XCV3696 [mlaF] + XCV4451 [mlaE]/XCV3695 [mlaE] + XCV4453 [mlaC] + XCV3697 [mlaD]/XCV4452 [mlaD] + XCV4454 [mlaB] (relation type not given)
  D-Glucose/D-Mannose is linked to ugpC (relation type not given)

Genes
  cysP (XCV1047): ABC transporter sulfate-binding protein precursor [K23163]
  cysU (XCV1048): ABC transporter sulfate permease [K02046]
  cysW (XCV1049): ABC transporter sulfate permease [K02047]
  cysA (XCV1050): sulfate ABC transporter ATP-binding protein [K02045; EC 7.3.2.3]
  XCV0882: ABC transporter substrate-binding protein [K15553]
  XCV0880: ABC transporter permease [K15554]
  XCV0881: ABC transporter ATP-binding protein [K15555; EC 7.6.2.14]
  modA (XCV3475): ABC transporter molybdate-binding protein [K02020]
  XCV3603: putative membrane protein [K02020]
  modB (XCV3476): molybdate ABC transporter permease [K02018]
  modC (XCV3477): molybdate ABC transporter ATP-binding protein [K02017; EC 7.3.2.5]
  XCV3609: putative periplasmic iron-binding protein [K02012]
  potF (XCV2654): ABC transporter putrescine-binding protein precursor [K11073]
  potI (XCV2648): putrescine ABC transporter permease [K11074]
  potH (XCV2649): putrescine ABC transporter permease [K11075]
  potG (XCV2650): putrescine ABC transporter ATP-binding protein [K11076; EC 7.6.2.16]
  XCV0167: ABC transporter permease and substrate-binding protein [K05845, K05846]
  XCV0166: ABC transporter ATP-binding protein [K05847; EC 7.6.2.9]
  ugpC (XCV2238): sugar ABC transporter ATP-binding protein [K10112; EC 7.5.2.-]
  XCV4453: periplasmic ABC-type transport system auxiliary component [K07323]
  XCV3697: ABC transporter substrate-binding protein [K02067]
  XCV4452: ABC transporter substrate-binding protein [K02067]
  XCV4451: ABC transporter permease [K02066]
  XCV3695: ABC transporter permease [K02066]
  XCV4454: conserved hypothetical protein [K07122]
  XCV4450: ABC transporter ATP-binding protein [K02065]
  XCV3696: ABC transporter ATP-binding protein [K02065]
  pstS (XCV1617): ABC transporter phosphate-binding protein [K02040]
  phoX (XCV1618): phosphate binding protein [K02040]
  pstC (XCV1616): ABC transporter phosphate permease [K02037]
  pstA (XCV1615): ABC transporter phosphate permease [K02038]
  pstB (XCV1614): phosphate ABC transporter ATP-binding protein [K02036; EC 7.3.2.1]
  XCV3787: outer membrane lipoprotein [K02073]
  metI (XCV3788): D-methionine ABC transporter permease [K02072]
  metN (XCV3789): D-methionine ABC transporter ATP-binding protein [K02071]
  wzm (XCV3722): O-antigen ABC transporter permease [K09690]
  wzt (XCV3721): O-antigen ABC transporter ATP-binding protein [K09691; EC 7.5.2.14]
  natB (XCV4143): Na+ extrusion ABC transporter permease [K09696]
  natA (XCV4144): Na+ extrusion ABC transporter ATP-binding protein [K09697; EC 7.2.2.4]
  lolC (XCV2248): ABC transporter-type lipoprotein-releasing protein [K09808]
  lolD (XCV2249): ABC transporter-type lipoprotein-releasing protein [K09810; EC 7.6.2.-]
  ccmD1 (XCV1714): heme exporter protein D (c-type cytochrome biogenesis protein CcmD) [K02196]
  ccmD2 (XCV2525): heme exporter protein D (c-type cytochrome biogenesis protein CcmD) [K02196]
  ccmC2 (XCV2524): ABC transporter heme permease CcmC (c-type cytochrome biogenesis protein CcmC) [K02195]
  ccmC1 (XCV1715): ABC transporter heme permease CcmC (c-type cytochrome biogenesis protein CcmC) [K02195]
  ccmB (XCV2523): ABC transporter heme permease CcmB [K02194]
  ccmA (XCV2522): heme ABC transporter ATP-binding protein CcmA [K02193; EC 7.6.2.5]
  XCV3680: putative YjgP/YjgQ family permease [K07091]
  XCV3679: putative YjgP/YjgQ family permease [K11720]
  XCV3117: ABC transporter ATP-binding protein [K06861; EC 7.5.2.5]
  ftsX (XCV3952): cell division protein FtsX [K09811]
  ftsE (XCV3953): ABC transporter ATP-binding protein involved in cell division [K09812]
  msbA (XCV2254): Lipid A export ATP-binding/permease protein [K11085; EC 7.5.2.6]
  raxB (XCV1246): ABC transporter permease and ATP-binding protein RaxB [K13409]
  XCV2956: ABC transporter permease and ATP-binding protein [K18893]
  cydC (XCV2533): ABC transporter permease and ATP-binding protein [K16012]
  cydD (XCV2534): ABC transporter permease and ATP-binding protein [K16013]
